gapfilled_cpd00149_c0 (C-CoMP-STC/GEM-mit1002): Pantothenate and CoA biosynthesis
Organism: an organism or community that the file does not name
15 reactions and 12 genes.
The model file names no subsystems; reactions are grouped by the subsystem or pathway that their identifiers have in BiGG, VMH, KEGG or MetaCyc, so a group may be only a fragment of its pathway.

1. ATP:pantothenate 4'-phosphotransferase, EC 2.7.1.33
   ATP + PAN → ADP + H+ + 4-phosphopantothenate  (cytosol)
   Genes: 3422

2. (R)-4'-Phosphopantothenate:L-cysteine ligase, EC 6.3.2.5
   CTP + L-Cysteine + 4-phosphopantothenate → PPi + CMP + 2 H+ + (R)-4'-Phosphopantothenoyl-L-cysteine  (cytosol)
   Genes: 44

3. N-[(R)-4'-Phosphopantothenoyl]-L-cysteine carboxy-lyase, EC 4.1.1.36
   H+ + (R)-4'-Phosphopantothenoyl-L-cysteine → CO2 + Phosphopantetheine  (cytosol)
   Genes: 44

4. ATP:pantetheine-4'-phosphate adenylyltransferase, EC 2.7.7.3
   ATP + Phosphopantetheine → PPi + Dephospho-CoA  (cytosol)
   Genes: 54

5. ATP:dephospho-CoA 3'-phosphotransferase, EC 2.7.1.24
   ATP + Dephospho-CoA → ADP + CoA + H+  (cytosol)
   Genes: 2909

6. (R)-4'-Phosphopantothenate:L-cysteine ligase, EC 6.3.2.5, 6.3.2.51
   ATP + L-Cysteine + 4-phosphopantothenate → PPi + AMP + 2 H+ + (R)-4'-Phosphopantothenoyl-L-cysteine  (cytosol)
   Genes: 44

7. ATP:pantothenate 4'-phosphotransferase, EC 2.7.1.33
   ATP + N-Pantothenoylcysteine → ADP + H+ + (R)-4'-Phosphopantothenoyl-L-cysteine  (cytosol)
   Genes: 3422

8. (R)-Pantoate:NADP+ 2-oxidoreductase, EC 1.1.1.169
   NADP + Pantoate ⇌ NADPH + H+ + 2-Dehydropantoate  (cytosol)
   Genes: 1304 or 1183 or 1998

9. 5,10-Methylenetetrahydrofolate:3-methyl-2-oxobutanoate hydroxymethyltransferase, EC 2.1.2.11
   H2O + 3-Methyl-2-oxobutanoate + 5-10-Methylenetetrahydrofolate ⇌ Tetrahydrofolate + 2-Dehydropantoate  (cytosol)
   Genes: 3573

10. ATP:pantothenate 4'-phosphotransferase, EC 2.7.1.33, 2.7.1.34
   ATP + Pantetheine → ADP + H+ + Phosphopantetheine  (cytosol)
   Genes: 3422

11. pyruvate:pyruvate acetaldehydetransferase (decarboxylating), EC 2.2.1.6
   2 Pyruvate + H+ → CO2 + ALCTT  (cytosol)

12. 2,3-Dihydroxy-3-methylbutanoate:NADP+ oxidoreductase (isomerizing), EC 1.1.1.86
   NADPH + H+ + ALCTT ⇌ NADP + 2,3-Dihydroxy-isovalerate  (cytosol)
   Genes: 3924

13. 2,3-Dihydroxy-3-methylbutanoate hydro-lyase, EC 4.2.1.9
   2,3-Dihydroxy-isovalerate → H2O + 3-Methyl-2-oxobutanoate  (cytosol)
   Genes: 3920

14. [Acyl-carrier-protein] 4'-pantetheine-phosphohydrolase, EC 3.1.4.14
   H2O + ACP → 2 H+ + Phosphopantetheine + apo-ACP  (cytosol)
   Genes: 2434

15. CoA:apo-[acyl-carrier-protein] pantetheinephosphotransferase, EC 2.7.8.-, 2.7.8.7
   CoA + apo-ACP ⇌ Adenosine 3-5-bisphosphate + ACP  (cytosol)
   Genes: 772

Genes: 44, 3920, 2909, 54, 2434, 772, 3422, 1304, 1183, 1998, 3573, 3924